One subsystem of Gut microbiome atlas model msp_0338, a genome-scale metabolic model of Fusobacterium mortiferum (metagenomic species pangenome msp_0338): 7 reactions.
The model file names no subsystems; reactions are grouped by the subsystem or pathway that their identifiers have in BiGG, VMH, KEGG or MetaCyc, so a group may be only a fragment of its pathway.

- H+ + H2CO3 ⇌ H2O + CO2 in the cytosol. Carbonic acid hydro-lyase (EC 4.2.1.1), no gene assigned.
- NADH + 2 H+ + Hydroxylamine → H2O + NAD + NH3 in the cytosol. Ammonia:(acceptor) oxidoreductase (EC 1.7.1.10, 1.7.99.1), no gene assigned.
- 2 H2O + R-CN ⇌ NH3 + Carboxylic acid in the cytosol. Nitrile aminohydrolase (EC 3.5.5.1, 3.5.5.2, 3.5.5.5, 3.5.5.7), no gene assigned.
- ADP + Carbamoylphosphate → ATP + H+ + Carbamate in the cytosol. ATP:carbamate phosphotransferase (EC 2.7.2.2), no gene assigned.
- H2O + 3 NAD + NH4OH → 3 NADH + 3 H+ + Nitrite in the cytosol. ammonium-hydroxide:NADP+ oxidoreductase (EC 1.7.1.4), no gene assigned.
- 8 H+ + Nitrite + 6 Reducedferredoxin → 2 H2O + NH3 + 6 Oxidizedferredoxin in the cytosol. Ammonia:ferredoxin oxidoreductase (EC 1.7.7.1), no gene assigned.
- O2 + FMNH2 + Ethylnitronate → H2O + FMN + Acetaldehyde + Nitrite in the cytosol. ethylnitronate:oxygen 2-oxidoreductase (nitrite-forming) (EC 1.13.12.16), no gene assigned.

Subsystem: Nitrogen metabolism